One subsystem of Path2Models BMID000000142618, a genome-scale metabolic model of Brachyspira pilosicoli P43/6/78: 1 reaction and 3 genes.
The model assigns no subsystems; reactions are grouped by the KEGG pathway of their KEGG reaction, so a group may be only a fragment of its pathway. Arrows are two-way because the pipeline did not curate directions.

1. R08034, EC 1.12.7.2, 1.12.99.6, 1.2.7.1, 1.2.7.4, 1.2.99.2, 2.1.1.245
   2,4-Diamino-6-nitrotoluene ⇌ 2,4-Diamino-6-hydroxylaminotoluene  (intracellular)
   Genes: BPP43_10395 or BPP43_10400 or BPP43_11560

Genes: BPP43_10395, BPP43_10400, BPP43_11560

Subsystem: Nitrotoluene degradation